Amino sugar and nucleotide sugar metabolism in an organism or community that the file does not name
Subsystem of FNEB7-bin-4_model_KBase_model (celawson87/reverseEcology), a genome-scale metabolic model of an organism or community that the file does not name. It holds 9 reactions and 10 genes.
The model file names no subsystems; reactions are grouped by the subsystem or pathway that their identifiers have in BiGG, VMH, KEGG or MetaCyc, so a group may be only a fragment of its pathway.

1. CDPglucose 4,6-hydro-lyase (rxn01750_c0), EC 4.2.1.45
   CDP-glucose -> H2O + CDP-4-dehydro-6-deoxy-D-glucose  (cytosol_0)
   Genes: FNEB7-bin-4.genome.CDS.5119

2. phosphoenolpyruvate N acetyl D mannosamine C 1 carboxyvinyltransferase phosphate hydrolysing 2 carboxy 2 oxoethyl forming (rxn01316_c0), EC 2.5.1.56, 4.1.3.19
   H2O + Phosphoenolpyruvate + N-Acetyl-D-mannosamine -> Phosphate + Neu5Ac  (cytosol_0)
   Genes: FNEB7-bin-4.genome.CDS.4324

3. CTP N acetylneuraminate cytidylyltransferase (rxn00827_c0), EC 2.7.7.43
   CTP + Neu5Ac -> PPi + H+ + CMP-N-acetylneuraminate  (cytosol_0)
   Genes: FNEB7-bin-4.genome.CDS.4323

4. UDP-N-acetylmuramate:NADP+ oxidoreductase (rxn02285_c0), EC 1.1.1.158, 1.3.1.98
   NADP + UDP-MurNAc <-> NADPH + H+ + UDP-N-acetylglucosamine enolpyruvate  (cytosol_0)
   Genes: FNEB7-bin-4.genome.CDS.3472

5. Phosphoenolpyruvate UDP N acetyl D glucosamine 1 carboxyvinyl transferase (rxn00461_c0), EC 2.5.1.7
   UDP-N-acetylglucosamine + Phosphoenolpyruvate <-> Phosphate + UDP-N-acetylglucosamine enolpyruvate  (cytosol_0)
   Genes: FNEB7-bin-4.genome.CDS.4953

6. Acetyl-CoA:D-glucosamine-1-phosphate N-acetyltransferase (rxn03638_c0), EC 2.3.1.157
   Acetyl-CoA + D-Glucosamine1-phosphate -> CoA + H+ + N-Acetyl-D-glucosamine1-phosphate  (cytosol_0)
   Genes: (FNEB7-bin-4.genome.CDS.4813) and (FNEB7-bin-4.genome.CDS.4813)

7. UTP:N-acetyl-alpha-D-glucosamine-1-phosphate uridylyltransferase (rxn00293_c0), EC 2.7.7.23
   UTP + N-Acetyl-D-glucosamine1-phosphate <-> PPi + UDP-N-acetylglucosamine  (cytosol_0)
   Genes: ((FNEB7-bin-4.genome.CDS.4813) and (FNEB7-bin-4.genome.CDS.4813)) or ((FNEB7-bin-4.genome.CDS.1207))

8. UDP-N-acetyl-D-glucosamine 4-epimerase (rxn00295_c0), EC 5.1.3.2, 5.1.3.7
   UDP-N-acetylglucosamine <-> UDP-N-acetyl-D-galactosamine  (cytosol_0)
   Genes: FNEB7-bin-4.genome.CDS.3640 or FNEB7-bin-4.genome.CDS.3600

9. D-Glucosamine 1-phosphate 1,6-phosphomutase (rxn01485_c0), EC 5.4.2.10
   D-Glucosamine1-phosphate <-> D-Glucosamine phosphate  (cytosol_0)
   Genes: FNEB7-bin-4.genome.CDS.3200